# Cardiolipin Biosynthesis CL(i-12:0/a-13:0/i-18:0/21:0) (SMP0357186)

Organism: Homo sapiens
Category: Metabolite Pathway / Metabolic

## Summary
Cardiolipin (CL) is an important component of the inner mitochondrial membrane where it constitutes about 20% of the total lipid composition. It is essential for the optimal function of numerous enzymes that are involved in mitochondrial energy metabolism (Wikipedia). Cardiolipin biosynthesis occurs mainly in the mitochondria, but there also exists an alternative synthesis route for CDP-diacylglycerol that takes place in the endoplasmic reticulum. This second route may supplement this pathway. All membrane-localized enzymes are coloured dark green in the image. First, dihydroxyacetone phosphate (or glycerone phosphate) from glycolysis is used by the cytosolic enzyme glycerol-3-phosphate dehydrogenase [NAD(+)] to synthesize sn-glycerol 3-phosphate. Second, the mitochondrial outer membrane enzyme glycerol-3-phosphate acyltransferase esterifies an acyl-group to the sn-1 position of sn-glycerol 3-phosphate to form 1-acyl-sn-glycerol 3-phosphate (lysophosphatidic acid or LPA). Third, the enzyme 1-acyl-sn-glycerol-3-phosphate acyltransferase converts LPA into phosphatidic acid (PA or 1,2-diacyl-sn-glycerol 3-phosphate) by esterifying an acyl-group to the sn-2 position of the glycerol backbone. PA is then transferred to the inner mitochondrial membrane to continue cardiolipin synthesis. Fourth, magnesium-dependent phosphatidate cytidylyltransferase catalyzes the conversion of PA into CDP-diacylglycerol. Fifth, CDP-diacylglycerol--glycerol-3-phosphate 3-phosphatidyltransferase synthesizes phosphatidylglycerophosphate (PGP). Sixth, phosphatidylglycerophosphatase and protein-tyrosine phosphatase dephosphorylates PGP to form phosphatidylglycerol (PG). Last, cardiolipin synthase catalyzes the synthesis of cardiolipin by transferring a phosphatidyl group from a second CDP-diacylglycerol to PG. It requires a divalent metal cation cofactor.

## Proteins
Glycerol-3-phosphate dehydrogenase [NAD(+)], cytoplasmic (GPD1, P21695); 1-Acyl-sn-glycerol-3-phosphate acyltransferase epsilon (AGPAT5, Q9NUQ2); Phosphatidate cytidylyltransferase 2 (CDS2, O95674); CDP-diacylglycerol--glycerol-3-phosphate 3-phosphatidyltransferase, mitochondrial (PGS1, Q32NB8); Phosphatidylglycerophosphatase and protein-tyrosine phosphatase 1 (PTPMT1, Q8WUK0); Cardiolipin synthase (CRLS1, Q9UJA2); Glycerol-3-phosphate acyltransferase

## Genes in the diagram
GPAM

## Metabolites
Anteisotridecanoyl-CoA; CDP-DG(i-12:0/a-13:0); Coenzyme A; Cytidine monophosphate; Cytidine triphosphate; Dihydroxyacetone phosphate; Glycerol 3-phosphate; Hydrogen Ion; Isododecanoyl-CoA; LysoPA(i-12:0/0:0); NAD; NADH; PA(i-12:0/a-13:0); PG(16:0/16:0); PGP(i-12:0/a-13:0); Phosphate; Pyrophosphate; Water

## Reactions among these elements
1. Dihydroxyacetone phosphate + NADH => Glycerol 3-phosphate + NAD; catalysed by Glycerol-3-phosphate dehydrogenase [NAD(+)], cytoplasmic (GPD1)
2. Isododecanoyl-CoA + Glycerol 3-phosphate => Coenzyme A + LysoPA(i-12:0/0:0); catalysed by Glycerol-3-phosphate acyltransferase (GPAM)
3. LysoPA(i-12:0/0:0) + Anteisotridecanoyl-CoA => PA(i-12:0/a-13:0) + Coenzyme A; catalysed by 1-Acyl-sn-glycerol-3-phosphate acyltransferase epsilon (AGPAT5)
4. Cytidine triphosphate + PA(i-12:0/a-13:0) => Pyrophosphate + CDP-DG(i-12:0/a-13:0); catalysed by Phosphatidate cytidylyltransferase 2 (CDS2)
5. CDP-DG(i-12:0/a-13:0) + Glycerol 3-phosphate => PGP(i-12:0/a-13:0) + Cytidine monophosphate; catalysed by CDP-diacylglycerol--glycerol-3-phosphate 3-phosphatidyltransferase, mitochondrial (PGS1)

## References
PMID 16678169, PMID 21173190, PMID 22409430, PMID 16460752, PMID 24549054, PMID 7772607, PMID 14702039, PMID 17974005